One subsystem of AGORA2 Staphylococcus epidermidis VCU041, a genome-scale metabolic model of Staphylococcus epidermidis VCU041, version 2.01: 17 reactions and 16 genes.

reaction | equation | compartment | EC | gene rule | PMID
S-Adenosyl-L-methionine:zymosterol C-methyltransferase | S-Adenosyl-L-methionine + zymosterol <=> S-Adenosyl-L-homocysteine + Fecosterol + H+ | cytosol | - | EQW00_RS07065 [WP_000282655.1] or SEVCU041_RS07325 | -
S-Adenosyl-L-methionine: Cycloartenol Methyltransferase | S-Adenosyl-L-methionine + Cycloartenol <=> 24-Methylenecycloartanol + S-Adenosyl-L-homocysteine + H+ | cytosol | - | EQW00_RS07065 [WP_000282655.1] or SEVCU041_RS07325 | -
S-adenosyl-L-methionine:16-methoxy-2,3-dihydro-3-hydroxytabersonine N-methyltransferase | 16-Methoxy-2,3-dihydro-3-hydroxytabersonine + S-Adenosyl-L-methionine <=> S-Adenosyl-L-homocysteine + Deacetoxyvindoline + H+ | cytosol | - | SEVCU041_RS06580 or panB [WP_001830671.1] | -
Deoxylimonate A-ring-lactonohydrolase | Deoxylimonate + H2O <=> Deoxylimononic acid D-ring-lactone + H+ | cytosol | - | SEVCU041_RS03080 or SEVCU041_RS10260 or EQW00_RS07735 [WP_002456557.1] or WP_002484455.1 | -
Gamma-Coniceine reductase | gamma-Coniceine + NADPH <=> Coniine + NADP+ | cytosol | - | WP_002438089.1 | -
hydroxycinnamoyl-CoA:anthocyanidin 3,5-diglucoside 5-O-glucoside-6-O-hydroxycinnamoyltransferase | Caffeoyl-CoA + Pelargonidin 3,5-di-beta-D-glucoside <=> CoA + H+ + Pelargonidin 3-glucoside 5-caffeoylglucoside | cytosol | - | SEVCU041_RS10005 | -
hydroxycinnamoyl-CoA:anthocyanidin 3,5-diglucoside 5-O-glucoside-6-O-hydroxycinnamoyltransferase | Caffeoyl-CoA + Delphinidin 3,5-diglucoside <=> CoA + Delphinidin 3-glucoside 5-caffoyl-glucoside + H+ | cytosol | - | SEVCU041_RS10005 | -
hydroxycinnamoyl-CoA:anthocyanidin 3,5-diglucoside 5-O-glucoside-6-O-hydroxycinnamoyltransferase | 4-coumaroyl-CoA(4-) + Pelargonidin 3,5-di-beta-D-glucoside <=> Pelargonidin 3-O-beta-D-glucoside 5-O-(6-coumaroyl-beta-D-glucoside) + CoA | cytosol | - | SEVCU041_RS10005 | -
hydroxycinnamoyl-CoA:anthocyanidin 3,5-diglucoside 5-O-glucoside-6-O-hydroxycinnamoyltransferase | 4-coumaroyl-CoA(4-) + Delphinidin 3,5-diglucoside <=> Delphinidin 3-O-beta-D-glucoside 5-O-(6-coumaroyl-beta-D-glucoside) + CoA | cytosol | - | SEVCU041_RS10005 | -
hydroxycinnamoyl-CoA:anthocyanidin 3,5-diglucoside 5-O-glucoside-6-O-hydroxycinnamoyltransferase | Caffeoyl-CoA + Cyanin <=> Cyanidin 3-glucoside 5-caffeoylglucoside + CoA + H+ | cytosol | - | SEVCU041_RS10005 | -
hydroxycinnamoyl-CoA:anthocyanidin 3,5-diglucoside 5-O-glucoside-6-O-hydroxycinnamoyltransferase | 4-coumaroyl-CoA(4-) + Cyanin <=> Cyanidin 3-O-beta-D-glucoside 5-O-(6-coumaroyl-beta-D-glucoside) + CoA | cytosol | - | SEVCU041_RS10005 | -
4-Methylumbelliferyl-acetate acylhydrolase | 4-Methylumbelliferyl acetate + H2O <=> Acetate + H+ + Hymecromone | cytosol | - | EQW00_RS09080 [WP_001832657.1] | -
(R)-mandelate:NAD+ 2-oxidoreductase | NAD+ + (R)-Mandelate <=> Benzoylformate + H+ + NADH | cytosol | - | SEVCU041_RS03350 or EQW00_RS07295 [WP_001831123.1] | -
(R)-(+)-Citronellal:NAD+ Oxidoreductase | H2O + NAD+ + (R)-(+)-Citronellal <=> Citronellate + 2 H+ + NADH | cytosol | - | SEVCU041_RS03350 or EQW00_RS07295 [WP_001831123.1] | -
(S)-(-)-Citronellal:NAD+ Oxidoreductase | H2O + NAD+ + (S)-3,7-Dimethyloct-6-enal <=> Citronellate + 2 H+ + NADH | cytosol | - | EQW00_RS07295 [WP_001831123.1] or SEVCU041_RS03350 | -
violaxanthin-neoxanthin isomerase (epoxide-opening) | Violaxanthin <=> Neoxanthin | cytosol | - | EQW00_RS09690 [WP_001829615.1] or SEVCU041_RS11190 or WP_002456826.1 | -
violaxanthin-neoxanthin isomerase (epoxide-opening) | 9-cis-Neoxanthin <=> 9-cis-Violaxanthin | cytosol | - | WP_002456826.1 or SEVCU041_RS11190 or EQW00_RS09690 [WP_001829615.1] | -

Subsystem: Flavonoid, isoflavonoid, and polyphenol metabolism